One subsystem of bin_003 (David-Lee86/min-com-choc), a genome-scale metabolic model of an organism or community that the file does not name: 3 reactions and 2 genes.

1. oleandomycin glucosyltranferase
   UDP-α-D-glucose + oleandomycin => glucosyl-oleandomycin + UDP + H+  (cytosol)

2. glucosyl-oleandomycin glucohydrolase
   glucosyl-oleandomycin + H2O => oleandomycin + D-glucopyranose  (cytosol)

3. ATP phosphohydrolase (steroid-exporting)
   ATP [cytosol] + glucosyl-oleandomycin [cytosol] + H2O [cytosol] => ADP [cytosol] + glucosyl-oleandomycin [extracellular] + phosphate [cytosol] + H+ [cytosol]
   Genes: (bin_003_contig10_308167_309942_-) or (bin_003_contig12_378462_380210_-)

Genes: bin_003_contig10_308167_309942_-, bin_003_contig12_378462_380210_-

Subsystem: oleandomycin activation/inactivation